One subsystem of AGORA2 Escherichia coli P0301867 11, a genome-scale metabolic model of Escherichia coli P0301867 11, version 2.01: 16 reactions and 15 genes.

1. arabinose-5-phosphate isomerase, EC 5.3.1.13
   D-ribulose 5-phosphate(2-) ⇌ D-Arabinose 5-phosphate  (cytosol)
   Genes: ECP030186711_RS18030

2. altronate hydrolase, EC 4.2.1.7
   D-Altronate → 2-Dehydro-3-deoxy-D-gluconate + H2O  (cytosol)
   Genes: ECP030186711_RS17485

3. 2-dehydro-3-deoxygluconokinase, EC 2.7.1.178, 2.7.1.45
   2-Dehydro-3-deoxy-D-gluconate + ATP → 2-Dehydro-3-deoxy-D-gluconate 6-phosphate + ADP + H+  (cytosol)
   Genes: ECP030186711_RS19750

4. L-arabinose isomerase, EC 5.3.1.4
   L-arabinose ⇌ L-Ribulose  (cytosol)
   Genes: ECP030186711_RS00650

5. glucuronate isomerase (D-glucuronate), EC 5.3.1.12
   D-glucuronate ⇌ D-Fructuronate  (cytosol)
   Genes: ECP030186711_RS17490

6. Mannonate oxidoreductase, EC 1.1.1.57
   D-Mannonate + NAD+ ⇌ D-Fructuronate + H+ + NADH  (cytosol)
   Genes: ECP030186711_RS08900 or ECP030186711_RS24685

7. glucuronate isomerase (D-galacturonate), EC 5.3.1.12
   D-Galacturonate ⇌ D-Tagaturonate  (cytosol)
   Genes: ECP030186711_RS17490

8. tagaturonate reductase, EC 1.1.1.58
   D-Altronate + NAD+ ⇌ H+ + NADH + D-Tagaturonate  (cytosol)
   Genes: ECP030186711_RS08760

9. 3-keto-L-gulonate 6-phosphate decarboxylase, EC 4.1.1.85
   3-keto-L-gulonate-6-phosphate + H+ → CO2 + L-Xylulose 5-phosphate  (cytosol)
   Genes: ECP030186711_RS23730

10. L-ribulose-5-phosphate 3-epimerase, EC 5.1.3.22, 5.-.-.-
   L-Ribulose 5-phosphate ⇌ L-Xylulose 5-phosphate  (cytosol)
   Genes: 1116072.3.3768_38.peg

11. D-mannonate hydrolyase, EC 4.2.1.8
   D-Mannonate → 2-Dehydro-3-deoxy-D-gluconate + H2O  (cytosol)
   Genes: ECP030186711_RS24680

12. L-ribulose-phosphate 4-epimerase, EC 5.1.3.4
   L-Ribulose 5-phosphate ⇌ D-xylulose 5-phosphate(2-)  (cytosol)
   Genes: ECP030186711_RS00645

13. Rhamnulokinase, EC 2.7.1.5
   ATP + L-xylulose ⇌ ADP + H+ + L-Xylulose 1-phosphate  (cytosol)
   Genes: ECP030186711_RS21935

14. xylose isomerase, EC 5.3.1.5
   aldehydo-D-xylose ⇌ D-xylulose  (cytosol)
   Genes: ECP030186711_RS19980

15. 3-Dehydro-L-gulonate:NAD+ 2-oxidoreductase, EC 1.1.1.130
   3-dehydro-L-gulonate + NADP+ ⇌ (4R,5S)-4,5,6-trihydroxy-2,3-dioxohexanoate + H+ + NADPH  (cytosol)
   Genes: ECP030186711_RS20035

16. 2,3 dioxo-L-gulonate reductase, EC 1.1.1.-
   (4R,5S)-4,5,6-trihydroxy-2,3-dioxohexanoate + H+ + NADH → 3-dehydro-L-gulonate + NAD+  (cytosol)
   Genes: ECP030186711_RS20035

Genes: ECP030186711_RS20035, ECP030186711_RS18030, ECP030186711_RS17485, ECP030186711_RS00650, ECP030186711_RS19750, ECP030186711_RS17490, ECP030186711_RS23730, ECP030186711_RS08900, ECP030186711_RS24685, ECP030186711_RS24680, 1116072.3.3768_38.peg, ECP030186711_RS00645, ECP030186711_RS21935, ECP030186711_RS08760, ECP030186711_RS19980

Subsystem: Pentose and glucuronate interconversions